One subsystem of Path2Models BMID000000141699, a genome-scale metabolic model of Nocardia farcinica (strain IFM 10152): 16 reactions and 44 genes.
The model assigns no subsystems; reactions are grouped by the KEGG pathway of their KEGG reaction, so a group may be only a fragment of its pathway. Arrows are two-way because the pipeline did not curate directions.

1. (S)-3-Hydroxybutanoyl-CoA hydro-lyase, EC 4.2.1.-, 4.2.1.116, 4.2.1.17, 4.2.1.55
   H2O + crotonoyl-CoA(4-) <-> (S)-3-hydroxybutanoyl-CoA(4-)  (intracellular)
   Genes: NFA_RS05265 or NFA_RS05275 or NFA_RS01470 or NFA_RS16160 or NFA_RS16870 or NFA_RS01945 or NFA_RS21305 or NFA_RS02435 or NFA_RS24855 or NFA_RS02595 or NFA_RS02685 or NFA_RS26435 or NFA_RS27035 or NFA_RS03425

2. (S)-3-Hydroxybutanoyl-CoA:NAD+ oxidoreductase, EC 1.1.1.157, 1.1.1.211, 1.1.1.35
   H(+) + NADH(2-) + acetoacetyl-CoA(4-) <-> (S)-3-hydroxybutanoyl-CoA(4-) + NAD(+)  (intracellular)
   Genes: NFA_RS01470 or NFA_RS10305 or NFA_RS10850 or NFA_RS19175 or NFA_RS25935

3. 2-Aminomuconate semialdehyde:NAD+ 6-oxidoreductase, EC 1.2.1.32
   H2O + 2-aminomuconic 6-semialdehyde + NAD(+) <-> 2 H(+) + NADH(2-) + 2-Aminomuconate  (intracellular)
   Genes: NFA_RS15240

4. Indole-3-acetaldehyde:NAD+ oxidoreductase, EC 1.2.1.3
   H2O + indole-3-acetaldehyde + NAD(+) <-> 2 H(+) + NADH(2-) + indole-3-acetate  (intracellular)
   Genes: NFA_RS06105 or NFA_RS06185 or adh or NFA_RS23125 or NFA_RS27190 or amaB

5. Indole-3-acetamide amidohydrolase, EC 3.5.1.4
   H2O + indole-3-acetamide <-> NH4(+) + indole-3-acetate  (intracellular)
   Genes: NFA_RS16605 or NFA_RS03855

6. 5-Hydroxykynurenamine:oxygen oxidoreductase(deaminating)(flavin-containing), EC 1.4.3.4
   H2O + 5-hydroxykynurenamine + dioxygen <-> NH4(+) + H2O + hydrogen peroxide + quinoline-4,6-diol  (intracellular)
   Genes: NFA_RS13220 or NFA_RS15370

7. 3-Hydroxykynurenamine:oxygen oxidoreductase(deaminating)(flavin-containing), EC 1.4.3.4
   dioxygen + 3-Hydroxykynurenamine <-> NH4(+) + hydrogen peroxide + quinoline-4,8-diol  (intracellular)
   Genes: NFA_RS13220 or NFA_RS15370

8. 5-Hydroxytryptamine:oxygen oxidoreductase(deaminating)(flavin-containing), EC 1.4.3.21, 1.4.3.22, 1.4.3.4
   H(+) + H2O + serotonin + dioxygen <-> H(+) + (5-hydroxyindol-3-yl)acetaldehyde + NH4(+) + hydrogen peroxide  (intracellular)
   Genes: NFA_RS13220 or NFA_RS15370

9. 5-Hydroxyindoleacetaldehyde:NAD+ oxidoreductase, EC 1.2.1.3
   2 H(+) + NADH(2-) + (5-hydroxyindol-3-yl)acetate <-> (5-hydroxyindol-3-yl)acetaldehyde + H2O + NAD(+)  (intracellular)
   Genes: NFA_RS06105 or NFA_RS06185 or adh or NFA_RS23125 or NFA_RS27190 or amaB

10. 5-hydroxyindoleacetaldehyde:oxygen oxidoreductase, EC 1.2.3.1
   H(+) + (5-hydroxyindol-3-yl)acetate + hydrogen peroxide <-> (5-hydroxyindol-3-yl)acetaldehyde + H2O + dioxygen  (intracellular)
   Genes: NFA_RS06105 or NFA_RS06185 or adh or NFA_RS23125 or NFA_RS27190 or amaB

11. R02670, EC 1.11.1.21, 1.11.1.6
   2 H(+) + 2 hydrogen peroxide + 2 superoxide + Cinnavalininate <-> 2 3-hydroxyanthranilate + 4 dioxygen  (intracellular)
   Genes: NFA_RS13540 or NFA_RS27505 or katG

12. substrate,reduced-flaboprotein:oxygen oxidoreductase (RH-hydroxylating or -epoxidizing), EC 1.14.14.1
   H2O + an oxidized flavoprotein + 6-hydroxymelatonin <-> melatonin + a reduced flavoprotein + dioxygen  (intracellular)
   Genes: NFA_RS29015

13. Tryptamine:oxygen oxidoreductase(deaminating), EC 1.4.3.21, 1.4.3.22, 1.4.3.4
   H(+) + H2O + dioxygen + tryptaminium <-> H(+) + NH4(+) + hydrogen peroxide + indole-3-acetaldehyde  (intracellular)
   Genes: NFA_RS13220 or NFA_RS15370

14. Acetyl-CoA:acetyl-CoA C-acetyltransferase, EC 2.3.1.16, 2.3.1.9
   CoA + acetoacetyl-CoA(4-) <-> 2 acetyl-CoA(4-)  (intracellular)
   Genes: NFA_RS05470 or NFA_RS01465 or NFA_RS17025 or NFA_RS23975 or NFA_RS02475 or NFA_RS02630 or NFA_RS02650 or NFA_RS27040 or NFA_RS27115

15. 2-Amino-3-carboxymuconate semialdehyde carboxy-lyase, EC 4.1.1.45
   2 H(+) + cis,cis-2-amino-3-(3-oxoprop-1-enyl)but-2-enedioate <-> CO(2) + 2-aminomuconic 6-semialdehyde  (intracellular)
   Genes: NFA_RS16295

16. Glutaryl-CoA:(acceptor) 2,3-oxidoreductase (decarboxylating), EC 1.3.8.6, 1.3.99.7
   CO(2) + crotonoyl-CoA(4-) + a reduced electron-transfer flavoprotein <-> Electron-transferring flavoprotein + glutaryl-CoA(5-)  (intracellular)
   Genes: NFA_RS23940

Genes: NFA_RS01470, NFA_RS10305, NFA_RS10850, NFA_RS19175, NFA_RS25935, NFA_RS05265, NFA_RS05275, NFA_RS16160, NFA_RS16870, NFA_RS01945, NFA_RS21305, NFA_RS02435, NFA_RS24855, NFA_RS02595, NFA_RS02685, NFA_RS26435, NFA_RS27035, NFA_RS03425, NFA_RS05470, NFA_RS01465, NFA_RS17025, NFA_RS23975, NFA_RS02475, NFA_RS02630, NFA_RS02650, NFA_RS27040, NFA_RS27115, NFA_RS23940, NFA_RS13540, NFA_RS27505, katG, NFA_RS29015, NFA_RS13220, NFA_RS15370, NFA_RS15240, NFA_RS16295, NFA_RS06105, NFA_RS06185, adh, NFA_RS23125, NFA_RS27190, amaB, NFA_RS16605, NFA_RS03855

Subsystem: Tryptophan metabolism